beta-Alanine metabolism - Thalassospira sp. A40-3
KEGG pathway thai00410
Organism: Thalassospira sp. A40-3 (Prokaryotes > Bacteria > Alphaproteobacteria > Thalassospira)
The steps and any description are KEGG's general ones. This genome's genes are matched to them by orthology.
Only part of this genome's gene assignments is listed here.
Class: Metabolism > Metabolism of other amino acids

[Pyrimidine degradation, uracil => beta-alanine, thymine => 3-aminoisobutanoate (module M00046, complete in this genome)]
Step 1: Uracil <=> 5,6-Dihydrouracil. 5,6-Dihydrouracil + NAD+ <=> Uracil + NADH + H+ (R00977, EC 1.3.1.1). Catalysed by dihydropyrimidine dehydrogenase (NAD+) subunit PreT: IT893_05215; dihydropyrimidine dehydrogenase (NAD+) subunit PreA: preA (IT893_05220).
Step 2: 5,6-Dihydrouracil <=> 3-Ureidopropionate. 5,6-Dihydrouracil + H2O <=> 3-Ureidopropionate (R02269, EC 3.5.2.2). Catalysed by dihydropyrimidinase: hydA (IT893_05270), hydA (IT893_10955).
Step 3: 3-Ureidopropionate <=> beta-Alanine. 3-Ureidopropionate + H2O <=> beta-Alanine + CO2 + Ammonia (R00905, EC 3.5.1.6). Catalysed by beta-ureidopropionase: IT893_05245; beta-ureidopropionase / N-carbamoyl-L-amino-acid hydrolase: IT893_05225.
Step 4: New starting compound: Thymine => (R)-5,6-Dihydrothymine. (R)-5,6-Dihydrothymine + NAD+ <=> Thymine + NADH + H+ (R11026, EC 1.3.1.1). Catalysed by dihydropyrimidine dehydrogenase (NAD+) subunit PreT: IT893_05215; dihydropyrimidine dehydrogenase (NAD+) subunit PreA: preA.
Step 5: (R)-5,6-Dihydrothymine => (R)-3-Ureidoisobutyrate. (R)-5,6-Dihydrothymine + H2O <=> (R)-3-Ureidoisobutyrate (R03055, EC 3.5.2.2). Catalysed by dihydropyrimidinase: hydA.
Step 6: (R)-3-Ureidoisobutyrate => (R)-3-Amino-2-methylpropanoate. (R)-3-Ureidoisobutyrate + H2O <=> (R)-3-Amino-2-methylpropanoate + CO2 + Ammonia (R04666, EC 3.5.1.6). Catalysed by beta-ureidopropionase: IT893_05245; beta-ureidopropionase / N-carbamoyl-L-amino-acid hydrolase: IT893_05225.

[Further reactions]
* Propanoyl-CoA <=> Propenoyl-CoA. Electron-transferring flavoprotein + Propanoyl-CoA <=> Reduced electron-transferring flavoprotein + Propenoyl-CoA (R04432, EC 1.3.8.1). Catalysed by butyryl-CoA dehydrogenase: IT893_17740.
* Propenoyl-CoA <=> 3-Hydroxypropionyl-CoA. 3-Hydroxypropionyl-CoA <=> Propenoyl-CoA + H2O (R03045, EC 4.2.1.17). Catalysed by enoyl-CoA hydratase: IT893_20095.
* 3-Oxopropanoate => Acetyl-CoA. 3-Oxopropanoate + CoA + NAD+ <=> Acetyl-CoA + CO2 + NADH + H+ (R00705, EC 1.2.1.18, 1.2.1.27). Catalysed by malonate-semialdehyde dehydrogenase (acetylating) / methylmalonate-semialdehyde dehydrogenase: IT893_02330.
* 3-Oxopropanoate => Acetyl-CoA. 3-Oxopropanoate + CoA + NADP+ <=> Acetyl-CoA + CO2 + NADPH + H+ (R00706, EC 1.2.1.18). Catalysed by malonate-semialdehyde dehydrogenase (acetylating) / methylmalonate-semialdehyde dehydrogenase: IT893_02330.
* 3-Oxopropanoate <=> beta-Alanine. L-Alanine + 3-Oxopropanoate <=> Pyruvate + beta-Alanine (R00907, EC 2.6.1.18). Catalysed by beta-alanine--pyruvate transaminase: IT893_05240, IT893_13355.
* beta-Alanine <=> 3-Oxopropanoate. beta-Alanine + 2-Oxoglutarate <=> 3-Oxopropanoate + L-Glutamate (R00908, EC 2.6.1.19). Catalysed by 4-aminobutyrate aminotransferase / (S)-3-amino-2-methylpropionate transaminase / 5-aminovalerate transaminase: IT893_18395.
* beta-Alanine => Pantothenate. ATP + (R)-Pantoate + beta-Alanine <=> AMP + Diphosphate + Pantothenate (R02473, EC 6.3.2.1). Catalysed by pantoate--beta-alanine ligase: IT893_01585.
* Malonyl-CoA => Acetyl-CoA. Malonyl-CoA <=> Acetyl-CoA + CO2 (R00233, EC 4.1.1.9). Catalysed by malonyl-CoA decarboxylase: IT893_07700, IT893_11670.
* 3-Aminopropanal => beta-Alanine. 3-Aminopropanal + NAD+ + H2O <=> beta-Alanine + NADH + H+ (R00904, EC 1.2.1.3). Catalysed by aldehyde dehydrogenase (NAD+): IT893_04080, IT893_08245, IT893_16405.
* 4-Aminobutyraldehyde => 4-Aminobutanoate. 4-Aminobutyraldehyde + NAD+ + H2O <=> 4-Aminobutanoate + NADH + H+ (R02549, EC 1.2.1.19, 1.2.1.3). Catalysed by aldehyde dehydrogenase (NAD+): IT893_04080, IT893_08245, IT893_16405; aminobutyraldehyde dehydrogenase: IT893_02470.

[Modules complete in this genome]
* Pyrimidine degradation, uracil => beta-alanine, thymine => 3-aminoisobutanoate (M00046)
